One subsystem of AGORA2 Helicobacter pylori GAM103Bi, a genome-scale metabolic model of Helicobacter pylori GAM103Bi, version 2.01: 7 reactions and 6 genes.
Reactions are grouped by the subsystem they have in other AGORA2 strains.

1. ATP:2-deoxy-5-hydroxymethylcytidine-5-diphosphate phosphotransferase
   2-Deoxy-5-hydroxymethylcytidine-5-diphosphate + ATP ⇌ 2-Deoxy-5-hydroxymethylcytidine-5-triphosphate + ADP  (cytoplasm)
   Genes: WP_000813745.1

2. Cytidine Deaminase, EC 3.5.4.5
   Cytidine + Water + proton → Ammonium + Uridine  (cytoplasm)
   Genes: HMPREF1393_RS05410

3. Deoxycytidine Deaminase, EC 3.5.4.5
   Deoxycytidine + Water + proton → Deoxyuridine + Ammonium  (cytoplasm)
   Genes: HMPREF1393_RS05410

4. DUTP Diphosphatase, EC 3.6.1.-, 3.6.1.23, 3.6.1.9
   dUTP + Water → dUMP + proton + Diphosphate  (cytoplasm)
   Genes: WP_000694192.1 or HMPREF1393_RS06580

5. 5-Nucleotidase (dUMP), EC 3.1.3.5, 3.1.3.89
   dUMP + Water → Deoxyuridine + hydrogenphosphate  (cytoplasm)
   Genes: HMPREF1393_RS03780

6. 5, 6-Dihydrouracil:NAD+ Oxidoreductase, EC 1.3.1.1
   5,6-dihydrouracil + Nicotinamide adenine dinucleotide → proton + Nicotinamide adenine dinucleotide - reduced + uracil  (cytoplasm)
   Genes: WP_001925989.1

7. 5, 6-Dihydrothymine:NAD+ Oxidoreductase, EC 1.3.1.1
   proton + Nicotinamide adenine dinucleotide - reduced + Thymine → 5,6-dihydrothymine + Nicotinamide adenine dinucleotide  (cytoplasm)
   Genes: WP_001925989.1

Genes: WP_000813745.1, HMPREF1393_RS05410, WP_000694192.1, HMPREF1393_RS06580, HMPREF1393_RS03780, WP_001925989.1

Subsystem: Pyrimidine catabolism